Chlorocyclohexane and chlorobenzene degradation in Capnocytophaga canimorsus
Subsystem of 28188.26 (emmamglass/PATHGENN), a genome-scale metabolic model of Capnocytophaga canimorsus. It holds 6 reactions and 2 genes.
The model file names no subsystems; reactions are grouped by the subsystem or pathway that their identifiers have in BiGG, VMH, KEGG or MetaCyc, so a group may be only a fragment of its pathway.
Identifiers like rer:RER_54220 are KEGG genes, often of other species, which seem to stand in for this genome's matching genes.

reaction | equation | compartment | EC | gene rule | PMID
rxn03691_c: rxn03691 | 3-Chloro-cis,cis-muconate + H+ <=> Protoanemonin + Cl- + CO2 | cytosol | 5.5.1.1 | rer:RER_54220 | -
rxn03800_c: Protoanemonin lactonohydrolase | H2O + Protoanemonin <=> cis-Acetylacrylate + H+ | cytosol | 3.1.1.45 | thc:TCCBUS3UF1_17280 | -
rxn38509_c: 4-carboxymethylenebut-2-en-4-olide lactonohydrolase | trans-4-Carboxymethylenebut-2-en-4-olide + H2O <=> Maleylacetate + H+ | cytosol | 3.1.1.45 | thc:TCCBUS3UF1_17280 | -
rxn38059_c: 4-Carboxymethylenebut-2-en-4-olide lactonohydrolase | 4-Carboxymethylenebut-2-en-4-olide + H2O <=> H+ + Maleylacetate | cytosol | 3.1.1.45 | thc:TCCBUS3UF1_17280 | -
rxn04650_c: 4-carboxymethylenebut-2-en-4-olide lactonohydrolase | 2,5-Dichloro-carboxymethylenebut-2-en-4-olide + H2O => 2,5-Dichloro-4-oxohex-2-enedioate + H+ | cytosol | 3.1.1.45 | thc:TCCBUS3UF1_17280 | -
rxn15998_c: 2,3,5-trichlorodienelactone lactonohydrolase | 2,3,5-Trichlorodienelactone + H2O => 2,3,5-Trichloromaleylacetate + H+ | cytosol | 3.1.1.45 | thc:TCCBUS3UF1_17280 | -

Genes: rer:RER_54220, thc:TCCBUS3UF1_17280